# Cationic antimicrobial peptide (CAMP) resistance - Mycobacterium leprae Br4923
KEGG pathway mlb01503
Organism: Mycobacterium leprae Br4923 (Prokaryotes > Bacteria > Actinomycetota > Mycobacterium)
Projected from a reference pathway through KEGG orthologs, so not all of it need apply to this organism.
Only part of this genome's gene assignments is listed here.
Class: Human Diseases > Drug resistance: antimicrobial

Cationic antimicrobial peptides (CAMPs) play an important role in host defense against microbial infection and are key components of the innate immune response. These are found among all classes of life ranging from prokaryotes to humans. In addition to the natural peptides, thousands of synthetic variants have been produced. CAMPs weaken the integrity of the bacterial inner and outer membranes and subsequently kill bacterial cells. On the other hand, bacteria have developed a number of mechanisms against CAMPs. These resistance mechanisms include decreased affinity to CAMPs by substitution of anionic cell surface constituents with cationic molecules; biosynthesis and crosslinking of cell envelope components; external trapping mechanisms that bind or neutralize the CAMPs by direct secretion of proteins, or the release of CAMPs binding molecules from the host cell surface; membrane efflux pumps; and production of peptidases.

[Genes]
* MLBr02331: possible secreted protein [K01448; EC 3.5.1.28]
* ppiA (MLBr00011): peptidyl-prolyl cis-trans isomerase A (cyclophilin A) [K03767; EC 5.2.1.8]
* htrA (MLBr01078): serine protease Do [K04771; EC 3.4.21.107]
